Reactions with no subsystem in an organism or community that the file does not name (part 3 of 3)
Subsystem of Core_model_1_0_0_alpha (Subasree514/Flux_Simulations), a genome-scale metabolic model of an organism or community that the file does not name. It holds 549 reactions.

354. HYPO Alpha-Beta-Oxidation (A_B_oxidation_x)
   2-KETOGLUTARATE + 2 ATP + 7 CO-A + phytenate + NADPH + 7 NAD + 8 OXYGEN-MOLECULE + 8 H2O => 3 ACETYL-COA + 2 AMP + 2 CARBON-DIOXIDE + 7 HYDROGEN-PEROXIDE + ISOBUTYRYL-COA + 7 NADH + NADP + 2 PPi + 3 PROPIONYL-COA + 7 H+ + Succinate  (compartment x)

355. CITSYN-RXN:Citrate (si)-synthase (CITSYN_RXN_x), EC 2.3.3.1
   ACETYL-COA + OXALACETIC_ACID + H2O => Citrate + CO-A + H+  (compartment x)

356. ACETATE--COA-LIGASE-RXN:acetate--CoA ligase (ACETATE_COA_LIGASE_RXN_x), EC 6.2.1.1
   Acetate + ATP + CO-A => ACETYL-COA + AMP + PPi  (compartment x)

357. MALSYN-RXN:NIL (MALSYN_RXN_x), EC 2.3.3.9
   ACETYL-COA + Glyoxalate + H2O => CO-A + L-Malate + H+  (compartment x)

358. ACETYL-COA-ACETYLTRANSFER-RXN:Acetyl-CoA C-acetyltransferase (ACETYL_COA_ACETYLTRANSFER_RXN_x), EC 2.3.1.9
   ACETOACETYL-COA + CO-A => 2 ACETYL-COA  (compartment x)

359. Beta-Oxidation (Beta_Oxidation_x)
   ATP + 8 CO-A + 7 NAD + 7 OXYGEN-MOLECULE + Palmitate + 7 H2O => 8 ACETYL-COA + AMP + 7 HYDROGEN-PEROXIDE + 7 NADH + PPi + 7 H+  (compartment x)

360. CATAL-RXN:Catalase (CATAL_RXN_x), EC 1.11.1.6
   2 HYDROGEN-PEROXIDE => OXYGEN-MOLECULE + 2 H2O  (compartment x)

361. RXN-969:NIL (RXN_969_x), EC 1.1.3.15
   Glycolate + OXYGEN-MOLECULE => Glyoxalate + HYDROGEN-PEROXIDE  (compartment x)

362. ALANINE--GLYOXYLATE-AMINOTRANSFERASE-RXN:Alanine--glyoxylate aminotransferase (ALANINE_GLYOXYLATE_AMINOTRANSFERASE_RXN_x), EC 2.6.1.44
   Glyoxalate + L-ALPHA-ALANINE => Glycine + Pyruvate  (compartment x)

363. SERINE-GLYOXYLATE-AMINOTRANSFERASE-RXN:Serine--glyoxylate aminotransferase (SERINE_GLYOXYLATE_AMINOTRANSFERASE_RXN_x), EC 2.6.1.45
   Glyoxalate + L-Serine => Glycine + OH-PYR  (compartment x)

364. HYDROXYPYRUVATE_REDUCTASE_RXN_NAD_x
   NADH + OH-PYR + H+ => Glycerate + NAD  (compartment x)

365. MALATE-DEH-RXN:Malate dehydrogenase (MALATE_DEH_RXN_x), EC 1.1.1.37
   L-Malate + NAD <=> NADH + OXALACETIC_ACID + H+  (compartment x)

366. PROPCOASYN-RXN:NIL (PROPCOASYN_RXN_x), EC 1.3.99.3
   NAD + PROPIONYL-COA => ACRYLYL-COA + NADH + H+  (compartment x)

367. RXN-6383:NIL (RXN_6383_x), EC 4.2.1.17
   3-HYDROXY-PROPIONYL-COA <=> ACRYLYL-COA + 4 H+ + H2O  (compartment x)

368. 3-HYDROXBUTYRYL-COA-DEHYDRATASE-RXN:NIL (3_HYDROXBUTYRYL_COA_DEHYDRATASE_RXN_x), EC 4.2.1.55
   CROTONYL-COA + H2O => (3R)-3-hydroxybutanoyl-CoA  (compartment x)

369. BHBDCLOS-RXN:NIL (BHBDCLOS_RXN_x), EC 1.1.1.35
   (3R)-3-hydroxybutanoyl-CoA + NAD => ACETOACETYL-COA + NADH + H+  (compartment x)

370. GLY3KIN-RXN:Glycerate kinase (GLY3KIN_RXN_p), EC 2.7.1.31
   ATP + Glycerate => ADP + 3-Phosphoglycerate + H+  (compartment p)

371. GUANYL-KIN-RXN:Guanylate kinase (GUANYL_KIN_RXN_p), EC 2.7.4.8
   ATP + GMP => ADP + GDP  (compartment p)

372. INORGPYROPHOSPHAT-RXN:Inorganic pyrophosphatase (INORGPYROPHOSPHAT_RXN_c), EC 3.6.1.1
   PPi + H2O => H+ + 2 Pi  (cytosol)

373. INORGPYROPHOSPHAT-RXN:Inorganic pyrophosphatase (INORGPYROPHOSPHAT_RXN_m), EC 3.6.1.1
   PPi + H2O => H+ + 2 Pi  (mitochondrion)

374. INORGPYROPHOSPHAT-RXN:Inorganic pyrophosphatase (INORGPYROPHOSPHAT_RXN_p), EC 3.6.1.1
   PPi + H2O => H+ + 2 Pi  (compartment p)

375. INORGPYROPHOSPHAT-RXN:Inorganic pyrophosphatase (INORGPYROPHOSPHAT_RXN_x), EC 3.6.1.1
   PPi + H2O => H+ + 2 Pi  (compartment x)

376. ISOCIT-CLEAV-RXN:Isocitrate lyase (ISOCIT_CLEAV_RXN_x), EC 4.1.3.1
   THREO-DS-ISO-CITRATE => Glyoxalate + Succinate  (compartment x)

377. MALTODEG-RXN:NIL (MALTODEG_RXN_c)
   MALTOSE <=> beta-D-Glucose + Heteroglycans  (cytosol)

378. GLUCOKIN-RXN:Glucokinase (GLUCOKIN_RXN_c), EC 2.7.1.2
   ATP + beta-D-Glucose => ADP + GLC-6-P + H+  (cytosol)

379. GLU6PDEHYDROG-RXN:Glucose-6-phosphate 1-dehydrogenase (GLU6PDEHYDROG_RXN_c), EC 1.1.1.49
   GLC-6-P + NADP => D-6-P-GLUCONO-DELTA-LACTONE + NADPH + H+  (cytosol)

380. 6PGLUCONOLACT-RXN:NIL (6PGLUCONOLACT_RXN_c), EC 3.1.1.31
   D-6-P-GLUCONO-DELTA-LACTONE + H2O => D-gluconate 6-phosphate + H+  (cytosol)

381. 6PGLUCONDEHYDROG-RXN:Phosphogluconate dehydrogenase (decarboxylating) (6PGLUCONDEHYDROG_RXN_c), EC 1.1.1.44
   D-gluconate 6-phosphate + NADP => CARBON-DIOXIDE + NADPH + RIBULOSE-5P  (cytosol)

382. RIBULP3EPIM-RXN:ribulose phosphate 3-epimerase (RIBULP3EPIM_RXN_c), EC 5.1.3.1
   RIBULOSE-5P <=> XYLULOSE-5-PHOSPHATE  (cytosol)

383. MYO-INOSITOL-1-PHOSPHATE-SYNTHASE-RXN:myo-inositol-1-phosphate synthase (MYO_INOSITOL_1_PHOSPHATE_SYNTHASE_RXN_c), EC 5.5.1.4
   GLC-6-P => 1-L-MYO-INOSITOL-1-P  (cytosol)

384. MYO-INOSITOL-1OR-4-MONOPHOSPHATASE-RXN:Myo-inositol-1(or 4)-monophosphatase (MYO_INOSITOL_1OR_4_MONOPHOSPHATASE_RXN_c), EC 3.1.3.25
   1-L-MYO-INOSITOL-1-P + H2O => MYO-INOSITOL + Pi  (cytosol)

385. MYO-INOSITOL-OXYGENASE-RXN:Myo-inositol oxygenase (MYO_INOSITOL_OXYGENASE_RXN_c), EC 1.13.99.1
   MYO-INOSITOL + OXYGEN-MOLECULE => GLUCURONATE + H+ + H2O  (cytosol)

386. GLUCURONOKINASE-RXN:Glucuronokinase (GLUCURONOKINASE_RXN_c), EC 2.7.1.43
   ATP + GLUCURONATE => ADP + alpha-D-glucuronate 1-phosphate + H+  (cytosol)

387. 2.7.7.44-RXN:Glucuronate-1-phosphate uridylyltransferase (2.7.7.44_RXN_c)
   alpha-D-glucuronate 1-phosphate + H+ + UTP <=> PPi + UDP-GLUCURONATE  (cytosol)

388. UDP-GLUCURONATE-DECARBOXYLASE-RXN:NIL (UDP_GLUCURONATE_DECARBOXYLASE_RXN_c), EC 4.1.1.35
   H+ + UDP-GLUCURONATE => CARBON-DIOXIDE + UDP-D-XYLOSE  (cytosol)

389. PGLUCISOM-RXN:Glucose-6-phosphate isomerase (PGLUCISOM_RXN_c), EC 5.3.1.9
   GLC-6-P <=> FRUCTOSE-6P  (cytosol)

390. 2.7.1.90-RXN:Diphosphate--fructose-6-phosphate 1-phosphotransferase (2.7.1.90_RXN_c)
   FRUCTOSE-6P + PPi <=> FRUCTOSE-16-DIPHOSPHATE + H+ + Pi  (cytosol)

391. F16ALDOLASE-RXN:Fructose-bisphosphate aldolase (F16ALDOLASE_RXN_c), EC 4.1.2.13
   FRUCTOSE-16-DIPHOSPHATE <=> DIHYDROXY-ACETONE-PHOSPHATE + Glyceraldehyde3-phosphate  (cytosol)

392. GLYC3PDEHYDROGBIOSYN-RXN:Glycerol-3-phosphate dehydrogenase (NAD(P)+) (GLYC3PDEHYDROGBIOSYN_RXN_c), EC 1.1.1.94
   DIHYDROXY-ACETONE-PHOSPHATE + NADH + H+ => GLYCEROL-3P + NAD  (cytosol)

393. TRIOSEPISOMERIZATION-RXN:Triosephosphate isomerase (TRIOSEPISOMERIZATION_RXN_c), EC 5.3.1.1
   Glyceraldehyde3-phosphate <=> DIHYDROXY-ACETONE-PHOSPHATE  (cytosol)

394. 1.2.1.9-RXN:Glyceraldehyde-3-phosphate dehydrogenase (NADP+) (1.2.1.9_RXN_c)
   Glyceraldehyde3-phosphate + NADP + H2O => 3-Phosphoglycerate + NADPH + 2 H+  (cytosol)

395. 3PGAREARR-RXN:Phosphoglycerate mutase (3PGAREARR_RXN_c), EC 5.4.2.1
   3-Phosphoglycerate <=> 2-PG  (cytosol)

396. PHOSGLYPHOS-RXN:Phosphoglycerate kinase (PHOSGLYPHOS_RXN_c), EC 2.7.2.3
   ATP + 3-Phosphoglycerate <=> ADP + 1,3-Bisphospho-D-glycerate  (cytosol)

397. GAPOXNPHOSPHN-RXN:Glyceraldehyde 3-phosphate dehydrogenase (phosphorylating) (GAPOXNPHOSPHN_RXN_c), EC 1.2.1.12
   Glyceraldehyde3-phosphate + NAD + Pi <=> 1,3-Bisphospho-D-glycerate + NADH + H+  (cytosol)

398. F16BDEPHOS-RXN:Fructose-bisphosphatase (F16BDEPHOS_RXN_c), EC 3.1.3.11
   FRUCTOSE-16-DIPHOSPHATE + H2O => FRUCTOSE-6P + Pi  (cytosol)

399. 6PFRUCTPHOS-RXN:NIL (6PFRUCTPHOS_RXN_c), EC 2.7.1.11
   ATP + FRUCTOSE-6P => ADP + FRUCTOSE-16-DIPHOSPHATE + H+  (cytosol)

400. MANNPISOM-RXN:Mannose-6-phosphate isomerase (MANNPISOM_RXN_c), EC 5.3.1.8
   FRUCTOSE-6P <=> MANNOSE-6P  (cytosol)

401. MANNOSE-6-PHOSPHATE-6-REDUCTASE-RXN_c (MANNOSE_6_PHOSPHATE_6_REDUCTASE_RXN_c)
   MANNOSE-6P + NADPH + H+ => MANNITOL_1P + NADP  (cytosol)

402. MANNITOL-1-PHOSPHATASE-RXN_c (MANNITOL_1_PHOSPHATASE_RXN_c)
   MANNITOL_1P + H2O => D-Mannitol + Pi  (cytosol)

403. 1.1.1.255-RXN_c (1.1.1.255_RXN_c)
   D-Mannitol + NAD => MANNOSE + NADH + H+  (cytosol)

404. HEXOKINASE-RXN MANNOSE c (HEXOKINASE_RXN_MANNOSE_c)
   ATP + MANNOSE => ADP + MANNOSE-6P + H+  (cytosol)

405. SUCROSE-PHOSPHATE-SYNTHASE-RXN:Sucrose-phosphate synthase (SUCROSE_PHOSPHATE_SYNTHASE_RXN_c), EC 2.4.1.14
   FRUCTOSE-6P + UDP_GLUCOSE => H+ + SUCROSE-6P + UDP  (cytosol)

406. SUCROSE-PHOSPHATASE-RXN:Sucrose-phosphatase (SUCROSE_PHOSPHATASE_RXN_c), EC 3.1.3.24
   SUCROSE-6P + H2O => Pi + Sucrose  (cytosol)

407. 3.2.1.48-RXN:NIL (3.2.1.48_RXN_c), EC 3.2.1.26
   Sucrose + H2O => FRU + beta-D-Glucose  (cytosol)

408. FRUCTOKINASE-RXN:Fructokinase (FRUCTOKINASE_RXN_c), EC 2.7.1.4
   ATP + FRU => ADP + FRUCTOSE-6P + H+  (cytosol)

409. SUCROSE-SYNTHASE-RXN:Sucrose synthase (SUCROSE_SYNTHASE_RXN_c), EC 2.4.1.13
   H+ + Sucrose + UDP => FRU + UDP_GLUCOSE  (cytosol)

410. 2.4.1.111-RXN:Coniferyl-alcohol glucosyltransferase (2.4.1.111_RXN_c)
   CONIFERYL-ALCOHOL + UDP_GLUCOSE => coniferin + H+ + UDP  (cytosol)

411. CONIFERIN-BETA-GLUCOSIDASE-RXN:Coniferin β-glucosidase (CONIFERIN_BETA_GLUCOSIDASE_RXN_c), EC 3.2.1.126
   coniferin + H2O => CONIFERYL-ALCOHOL + beta-D-Glucose  (cytosol)

412. 1.1.1.194-coniferyl-alcohol dehydrogenase (RXN_2602_c)
   CONIFERYL-ALCOHOL + NADP <=> NADPH + H+ + CONIFERYL_ALDEHYDE  (cytosol)

413. CELLULOSE-SYNTHASE-UDP-FORMING-RXN:Cellulose synthase (UDP-forming) (CELLULOSE_SYNTHASE_UDP_FORMING_RXN_c), EC 2.4.1.12
   UDP_GLUCOSE => CELLULOSE + H+ + UDP  (cytosol)

414. RXN-10773 (RXN_10773_c)
   CELLULOSE + H2O => beta-D-Glucose  (cytosol)

415. GLUC1PURIDYLTRANS-RXN:UTP--glucose-1-phosphate uridylyltransferase (GLUC1PURIDYLTRANS_RXN_c), EC 2.7.7.9
   GLC-1-P + H+ + UTP <=> PPi + UDP_GLUCOSE  (cytosol)

416. UDPGLUCEPIM-RXN:UDP-glucose 4-epimerase (UDPGLUCEPIM_RXN_c), EC 5.1.3.2
   UDP_GLUCOSE <=> UDP-D-Galactose  (cytosol)

417. UGD-RXN:NIL (UGD_RXN_c), EC 1.1.1.22
   2 NAD + UDP_GLUCOSE + H2O => 2 NADH + 3 H+ + UDP-GLUCURONATE  (cytosol)

418. PHOSPHOGLUCMUT-RXN:|Phosphoglucomutase| (PHOSPHOGLUCMUT_RXN_c), EC 5.4.2.2
   GLC-1-P <=> GLC-6-P  (cytosol)

419. RXN0-5184:Phosphorylase (RXN0_5184_c), EC 2.4.1.1
   Heteroglycans + Pi <=> GLC-1-P  (cytosol)

420. 2.7.7.34-RXN:Glucose-1-phosphate guanylyltransferase (2.7.7.34_RXN_c)
   GLC-1-P + GTP + H+ => GDP-D-GLUCOSE + PPi  (cytosol)

421. CELLULOSE-SYNTHASE-GDP-FORMING-RXN:Cellulose synthase (GDP-forming) (CELLULOSE_SYNTHASE_GDP_FORMING_RXN_c), EC 2.4.1.29
   GDP-D-GLUCOSE => CELLULOSE + GDP + H+  (cytosol)

422. RXN-12486 (RXN_12486_c)
   GDP-D-GLUCOSE + Pi => GDP + GLC-1-P + H+  (cytosol)

423. METHYLACYLYLCOA-HYDROXY-RXN:Enoyl-CoA hydratase (METHYLACYLYLCOA_HYDROXY_RXN_m), EC 4.2.1.17
   METHACRYL-COA + H2O => (S)-3-hydroxy-isobutanoyl-CoA  (mitochondrion)

424. 3-HYDROXYISOBUTYRYL-COA-HYDROLASE-RXN:NIL (3_HYDROXYISOBUTYRYL_COA_HYDROLASE_RXN_m), EC 3.1.2.4
   (S)-3-hydroxy-isobutanoyl-CoA + H2O => CO-A + (S)-3-hydroxy-isobutanoate + H+  (mitochondrion)

425. 3-HYDROXYISOBUTYRATE-DEHYDROGENASE-RXN:NIL (3_HYDROXYISOBUTYRATE_DEHYDROGENASE_RXN_m), EC 1.1.1.31
   (S)-3-hydroxy-isobutanoate + NAD => CH3-MALONATE-S-ALD + NADH + H+  (mitochondrion)

426. NADH-KINASE-RXN:NIL (NADH_KINASE_RXN_c), EC 2.7.1.86
   ATP + NADH => ADP + NADPH + H+  (cytosol)

427. NADPHoxm_tx
   NADPH + 0.5 OXYGEN-MOLECULE + H+ => NADP + H2O  (mitochondrion)

428. NITRATE-REDUCTASE-NADH-RXN:NIL (NITRATE_REDUCTASE_NADH_RXN_c), EC 1.7.1.1
   NADH + Nitrate + H+ => NAD + Nitrite + H2O  (cytosol)

429. Phenylalanine Ammonia Lyase (PHE_NH4_Lyase_c), EC 4.3.1.24
   L-Phenylalanine <=> NH3 + cinnamate  (cytosol)

430. TRANS-CINNAMATE-4-MONOOXYGENASE-RXN (TRANS_CINNAMATE_4_MONOOXYGENASE_RXN_c), EC 1.14.13.11
   cinnamate + NADPH + OXYGEN-MOLECULE + H+ => COUMARATE + NADP + H2O  (cytosol)

431. 4-COUMARATE--COA-LIGASE-RXN (4_COUMARATE_COA_LIGASE_RXN_c), EC 6.2.1.12
   ATP + COUMARATE + CO-A => AMP + PPi + P-COUMAROYL-COA  (cytosol)

432. 2.3.1.133-RXN (2.3.1.133_RXN_c)
   P-COUMAROYL-COA + SHIKIMATE => CO-A + trans-5-O-(4-coumaroyl)shikimate  (cytosol)

433. 6.2.1.34-RXN (6.2.1.34_RXN_c)
   ATP + CO-A + FERULIC-ACID => AMP + FERULOYL-COA + PPi  (cytosol)

434. 1.2.1.44-cinnamoyl-CoA reductase (RXN_1106_c)
   FERULOYL-COA + NADPH + H+ => CO-A + NADP + CONIFERYL_ALDEHYDE  (cytosol)

435. ATP-CITRATE-PRO-S--LYASE-RXN:ATP-citrate (pro-S-)-lyase (ATP_CITRATE_PRO_S_LYASE_RXN_c), EC 2.3.3.8
   ATP + Citrate + CO-A => ACETYL-COA + ADP + OXALACETIC_ACID + Pi  (cytosol)

436. HYPO IPP biosynthesis (IPP_biosynthesis_c)
   3 ACETYL-COA + 3 ATP + 2 NADPH + H2O => 3 ADP + CARBON-DIOXIDE + 3 CO-A + DELTA3-ISOPENTENYL-PP + 2 NADP + Pi  (cytosol)

437. RXN-2621 (RXN_2621_c), EC 2.3.1.-
   CAFFEOYLSHIKIMATE + CO-A => CAFFEOYL-COA + SHIKIMATE  (cytosol)

438. 2.1.1.104-caffeoyl-CoA O-methyltransferase (CAFFEOYL_COA_O_METHYLTRANSFERASE_RXN_c)
   CAFFEOYL-COA + S-ADENOSYLMETHIONINE => ADENOSYL-HOMO-CYS + FERULOYL-COA + H+  (cytosol)

439. ADENOSYLHOMOCYSTEINASE-RXN:Adenosylhomocysteinase (ADENOSYLHOMOCYSTEINASE_RXN_c), EC 3.3.1.1
   ADENOSYL-HOMO-CYS + H2O => Adenosine + HOMO-CYS  (cytosol)

440. ADENOSINE-KINASE-RXN:Adenosine kinase (ADENOSINE_KINASE_RXN_c), EC 2.7.1.20
   Adenosine + ATP => ADP + AMP + H+  (cytosol)

441. HOMOCYSMETB12-RXN:5-methyltetrahydrofolate--homocysteine S-methyltransferase (HOMOCYSMETB12_RXN_c), EC 2.1.1.13
   5-METHYL-THF + HOMO-CYS => L-Methionine + Tetrahydrofolate  (cytosol)

442. METHIONINE--TRNA-LIGASE-RXN:Methionine--tRNA ligase (METHIONINE_TRNA_LIGASE_RXN_c), EC 6.1.1.10
   ATP + L-Methionine + MET_tRNAs + H+ => AMP + Charged MET tRNAs + PPi  (cytosol)

443. pMET_biomass
   Charged MET tRNAs + Protein polymerisation cost + Protein processing cost + Protein tranlocation cost + H2O => MET_tRNAs + 2 H+ + pMET  (cytosol)

444. S-ADENMETSYN-RXN:Methionine adenosyltransferase (S_ADENMETSYN_RXN_c), EC 2.5.1.6
   ATP + L-Methionine + H2O => PPi + Pi + S-ADENOSYLMETHIONINE  (cytosol)

445. 2.1.1.103-RXN (2.1.1.103_RXN_c)
   PHOSPHORYL-ETHANOLAMINE + S-ADENOSYLMETHIONINE => ADENOSYL-HOMO-CYS + N-methylethanolamine phosphate + H+  (cytosol)

446. RXN-5642:NIL (RXN_5642_c), EC 2.1.1.103
   N-methylethanolamine phosphate + S-ADENOSYLMETHIONINE => ADENOSYL-HOMO-CYS + N-dimethylethanolamine phosphate + H+  (cytosol)

447. RXN-5643:NIL (RXN_5643_c), EC 2.1.1.103
   N-dimethylethanolamine phosphate + S-ADENOSYLMETHIONINE => ADENOSYL-HOMO-CYS + PHOSPHORYL-CHOLINE + H+  (cytosol)

448. RXN-1104 (RXN_1104_c), EC 2.1.1.68
   trans-caffeate + S-ADENOSYLMETHIONINE => ADENOSYL-HOMO-CYS + FERULIC-ACID + H+  (cytosol)

449. RXN-1121 (RXN_1121_c)
   FERULIC-ACID + NADPH + OXYGEN-MOLECULE + H+ => 5-HYDROXY-FERULIC-ACID + NADP + H2O  (cytosol)

450. GLYOHMETRANS-RXN:NIL (GLYOHMETRANS_RXN_c), EC 2.1.2.1
   L-Serine + Tetrahydrofolate <=> Glycine + METHYLENE-THF + H2O  (cytosol)

451. GLYCINE--TRNA-LIGASE-RXN:Glycine--tRNA ligase (GLYCINE_TRNA_LIGASE_RXN_c), EC 6.1.1.14
   ATP + Glycine + GLY_tRNAs + H+ => AMP + Charged GLY tRNAs + PPi  (cytosol)

452. pGLY_biomass
   Charged GLY tRNAs + Protein polymerisation cost + Protein processing cost + Protein tranlocation cost + H2O => GLY_tRNAs + 2 H+ + pGLY  (cytosol)

453. 1.5.1.20-RXN:Methylenetetrahydrofolate reductase (NADPH) (1.5.1.20_RXN_c)
   METHYLENE-THF + NADH + H+ => 5-METHYL-THF + NAD  (cytosol)

454. METHYLENETHFDEHYDROG-NADP-RXN:Methylenetetrahydrofolate dehydrogenase (NADP+) (METHYLENETHFDEHYDROG_NADP_RXN_c), EC 1.5.1.5
   METHYLENE-THF + NADP => 5-10-METHENYL-THF + NADPH  (cytosol)

455. METHENYLTHFCYCLOHYDRO-RXN:Methenyltetrahydrofolate cyclohydrolase (METHENYLTHFCYCLOHYDRO_RXN_c), EC 3.5.4.9
   5-10-METHENYL-THF + H2O => 10-FORMYL-THF + H+  (cytosol)

456. SERINE-O-ACETTRAN-RXN:Serine O-acetyltransferase (SERINE_O_ACETTRAN_RXN_c), EC 2.3.1.30
   ACETYL-COA + L-Serine => O-Acetyl-L-serine + CO-A  (cytosol)

457. ACSERLY-RXN:Cysteine synthase (ACSERLY_RXN_c), EC 2.5.1.47
   O-Acetyl-L-serine + H2S => Acetate + L-Cysteine + H+  (cytosol)

458. LCYSDESULF-RXN:NIL (LCYSDESULF_RXN_c), EC 4.4.1.1
   L-Cysteine + H2O => NH3 + H2S + Pyruvate  (cytosol)

459. RXN-2581 (RXN_2581_c), EC 1.14.13.36
   trans-5-O-(4-coumaroyl)shikimate + NADPH + OXYGEN-MOLECULE + H+ => CAFFEOYLSHIKIMATE + NADP + H2O  (cytosol)

460. RXN-1103 (RXN_1103_c), EC 1.14.13.-
   COUMARATE + NADPH + OXYGEN-MOLECULE + H+ => trans-caffeate + NADP + H2O  (cytosol)

461. PRAISOM-RXN:Phosphoribosylanthranilate isomerase (PRAISOM_RXN_p), EC 5.3.1.24
   N-5-PHOSPHORIBOSYL-ANTHRANILATE => CARBOXYPHENYLAMINO-DEOXYRIBULOSE-P  (compartment p)

462. IGPSYN-RXN:NIL (IGPSYN_RXN_p), EC 4.1.1.48
   CARBOXYPHENYLAMINO-DEOXYRIBULOSE-P + H+ => CARBON-DIOXIDE + INDOLE-3-GLYCEROL-P + H2O  (compartment p)

463. Protein_Polymerisation_c
   2 GTP + 2 H2O => 2 GDP + 2 H+ + 2 Pi + Protein polymerisation cost  (cytosol)

464. pALA_biomass
   Charged ALA tRNAs + Protein polymerisation cost + Protein processing cost + Protein tranlocation cost + H2O => ALA_tRNAs + 2 H+ + pALA  (cytosol)

465. ALANINE--TRNA-LIGASE-RXN:Alanine--tRNA ligase (ALANINE_TRNA_LIGASE_RXN_c), EC 6.1.1.7
   ALA_tRNAs + ATP + L-ALPHA-ALANINE + H+ => AMP + Charged ALA tRNAs + PPi  (cytosol)

466. pARG_biomass
   Charged ARG tRNAs + Protein polymerisation cost + Protein processing cost + Protein tranlocation cost + H2O => ARG_tRNAs + 2 H+ + pARG  (cytosol)

467. ARGININE--TRNA-LIGASE-RXN:Arginine--tRNA ligase (ARGININE_TRNA_LIGASE_RXN_c), EC 6.1.1.19
   L-Arginine + ARG_tRNAs + ATP + H+ => AMP + Charged ARG tRNAs + PPi  (cytosol)

468. pASN_biomass
   Charged ASN tRNAs + Protein polymerisation cost + Protein processing cost + Protein tranlocation cost + H2O => ASN_tRNAs + 2 H+ + pASN  (cytosol)

469. ASPARAGINE--TRNA-LIGASE-RXN:Asparagine--tRNA ligase (ASPARAGINE_TRNA_LIGASE_RXN_c), EC 6.1.1.22
   L-Asparagine + ASN_tRNAs + ATP + H+ => AMP + Charged ASN tRNAs + PPi  (cytosol)

470. pASP_biomass
   Charged ASP tRNAs + Protein polymerisation cost + Protein processing cost + Protein tranlocation cost + H2O => ASP_tRNAs + 2 H+ + pASP  (cytosol)

471. ASPARTATE--TRNA-LIGASE-RXN:Aspartate--tRNA ligase (ASPARTATE_TRNA_LIGASE_RXN_c), EC 6.1.1.12
   ASP_tRNAs + ATP + L-ASPARTATE + H+ => AMP + Charged ASP tRNAs + PPi  (cytosol)

472. pCYS_biomass
   Charged CYS tRNAs + Protein polymerisation cost + Protein processing cost + Protein tranlocation cost + H2O => Charged CYS tRNAs + 2 H+ + pCYS  (cytosol)

473. pHIS_biomass
   Charged HIS tRNAs + Protein polymerisation cost + Protein processing cost + Protein tranlocation cost + H2O => HIS_tRNAs + 2 H+ + pHIS  (cytosol)

474. HISTIDINE--TRNA-LIGASE-RXN:Histidine--tRNA ligase (HISTIDINE_TRNA_LIGASE_RXN_c), EC 6.1.1.21
   ATP + L-Histidine + HIS_tRNAs + H+ => AMP + Charged HIS tRNAs + PPi  (cytosol)

475. pILE_biomass
   Charged ILE tRNAs + Protein polymerisation cost + Protein processing cost + Protein tranlocation cost + H2O => ILE_tRNAs + 2 H+ + pILE  (cytosol)

476. ISOLEUCINE--TRNA-LIGASE-RXN:Isoleucine--tRNA ligase (ISOLEUCINE_TRNA_LIGASE_RXN_c), EC 6.1.1.5
   ATP + L-Isoleucine + ILE_tRNAs + H+ => AMP + Charged ILE tRNAs + PPi  (cytosol)

477. pLEU_biomass
   Charged LEU tRNAs + Protein polymerisation cost + Protein processing cost + Protein tranlocation cost + H2O => LEU_tRNAs + 2 H+ + pLEU  (cytosol)

478. LEUCINE--TRNA-LIGASE-RXN:Leucine--tRNA ligase (LEUCINE_TRNA_LIGASE_RXN_c), EC 6.1.1.4
   ATP + L-Leucine + LEU_tRNAs + H+ => AMP + Charged LEU tRNAs + PPi  (cytosol)

479. pLYS_biomass
   Charged LYS tRNAs + Protein polymerisation cost + Protein processing cost + Protein tranlocation cost + H2O => LYS_tRNAs + 2 H+ + pLYS  (cytosol)

480. LYSINE--TRNA-LIGASE-RXN:Lysine--tRNA ligase (LYSINE_TRNA_LIGASE_RXN_c), EC 6.1.1.6
   ATP + L-Lysine + LYS_tRNAs + H+ => AMP + Charged LYS tRNAs + PPi  (cytosol)

481. pPHE_biomass
   Charged PHE tRNAs + Protein polymerisation cost + Protein processing cost + Protein tranlocation cost + H2O => PHE_tRNAs + 2 H+ + pPHE  (cytosol)

482. PHENYLALANINE--TRNA-LIGASE-RXN:Phenylalanine--tRNA ligase (PHENYLALANINE_TRNA_LIGASE_RXN_c), EC 6.1.1.20
   ATP + L-Phenylalanine + PHE_tRNAs + H+ => AMP + Charged PHE tRNAs + PPi  (cytosol)

483. pPRO_biomass
   Charged PRO tRNAs + Protein polymerisation cost + Protein processing cost + Protein tranlocation cost + H2O => 2 H+ + Charged PRO tRNAs + pPRO  (cytosol)

484. pSER_biomass
   Charged SER tRNAs + Protein polymerisation cost + Protein processing cost + Protein tranlocation cost + H2O => 2 H+ + SER_tRNAs + pSER  (cytosol)

485. SERINE--TRNA-LIGASE-RXN:Serine--tRNA ligase (SERINE_TRNA_LIGASE_RXN_c), EC 6.1.1.11
   ATP + H+ + L-Serine + SER_tRNAs => AMP + Charged SER tRNAs + PPi  (cytosol)

486. pTHR_biomass
   Charged THR tRNAs + Protein polymerisation cost + Protein processing cost + Protein tranlocation cost + H2O => 2 H+ + THR_tRNAs + pTHR  (cytosol)

487. THREONINE--TRNA-LIGASE-RXN:Threonine--tRNA ligase (THREONINE_TRNA_LIGASE_RXN_c), EC 6.1.1.3
   ATP + H+ + L-Threonine + THR_tRNAs => AMP + Charged THR tRNAs + PPi  (cytosol)

488. pTRP_biomass
   Charged TRP tRNAs + Protein polymerisation cost + Protein processing cost + Protein tranlocation cost + H2O => 2 H+ + Charged TRP tRNAs + pTRP  (cytosol)

489. pTYR_biomass
   Charged TYR tRNAs + Protein polymerisation cost + Protein processing cost + Protein tranlocation cost + H2O => 2 H+ + TYR_tRNAs + pTYR  (cytosol)

490. TYROSINE--TRNA-LIGASE-RXN:Tyrosine--tRNA ligase (TYROSINE_TRNA_LIGASE_RXN_c), EC 6.1.1.1
   ATP + H+ + L-Tyrosine + TYR_tRNAs => AMP + Charged TYR tRNAs + PPi  (cytosol)

491. pVAL_biomass
   Charged VAL tRNAs + Protein polymerisation cost + Protein processing cost + Protein tranlocation cost + H2O => 2 H+ + VAL_tRNAs + pVAL  (cytosol)

492. VALINE--TRNA-LIGASE-RXN:Valine--tRNA ligase (VALINE_TRNA_LIGASE_RXN_c), EC 6.1.1.9
   ATP + H+ + L-Valine + VAL_tRNAs => AMP + Charged VAL tRNAs + PPi  (cytosol)

493. Protein_Processing_c
   0.306 ATP + 0.306 H2O => 0.306 ADP + 0.712 H+ + 0.306 Pi + Protein processing cost  (cytosol)

494. Protein_Translocation_c
   1.445 ATP + 1.445 H2O => 1.445 ADP + 2.89 H+ + 1.445 Pi + Protein tranlocation cost  (cytosol)

495. RXN66-3:NIL (RXN66_3_m), EC 1.2.1.3
   Acetaldehyde + NAD + H2O => Acetate + NADH + 2 H+  (mitochondrion)

496. RXN-11832 (RXN_11832_m)
   ATP + CMP => ADP + CDP  (mitochondrion)

497. CDPKIN-RXN:NIL (CDPKIN_RXN_m), EC 2.7.4.6
   ATP + CDP => ADP + CTP  (mitochondrion)

498. 2.7.7.14-RXN (2.7.7.14_RXN_m)
   CTP + PHOSPHORYL-ETHANOLAMINE + H+ => CDP-ETHANOLAMINE + PPi  (mitochondrion)

499. 2.7.7.15-RXN_m (2.7.7.15_RXN_m)
   CTP + PHOSPHORYL-CHOLINE + H+ <=> CDP-CHOLINE + PPi  (mitochondrion)

500. CDPDIGLYSYN-RXN:phosphatidate cytidylyltransferase (CDPDIGLYSYN_RXN_m), EC 2.7.7.41
   CTP + L-PHOSPHATIDATE + H+ => CDPDIACYLGLYCEROL + PPi  (mitochondrion)

501. PHOSPHAGLYPSYN-RXN:Phosphatidylglycerol phosphate synthase (PHOSPHAGLYPSYN_RXN_m), EC 2.7.8.5
   CDPDIACYLGLYCEROL + GLYCEROL-3P => CMP + L-1-PHOSPHATIDYL-GLYCEROL-P + H+  (mitochondrion)

502. PGPPHOSPHA-RXN:Phosphatidylglycerophosphate phosphatase (PGPPHOSPHA_RXN_m), EC 3.1.3.27
   L-1-PHOSPHATIDYL-GLYCEROL-P + H2O => L-1-PHOSPHATIDYL-GLYCEROL + Pi  (mitochondrion)

503. RXN-11832 (RXN_11832_p)
   ATP + CMP => ADP + CDP  (compartment p)

504. RXN-1381:NIL (RXN_10462_p), EC 2.3.1.15
   GLYCEROL-3P + Fatty_acyl_ACP => ACP + ACYL-SN-GLYCEROL-3P  (compartment p)

505. 1-ACYLGLYCEROL-3-P-ACYLTRANSFER-RXN:1-acylglycerol-3-phosphate O-acyltransferase (1_ACYLGLYCEROL_3_P_ACYLTRANSFER_RXN_p), EC 2.3.1.51
   ACYL-SN-GLYCEROL-3P + Fatty_acyl_ACP => ACP + L-PHOSPHATIDATE  (compartment p)

506. PHOSPHATIDATE-PHOSPHATASE-RXN:Phosphatidate phosphatase (PHOSPHATIDATE_PHOSPHATASE_RXN_p), EC 3.1.3.4
   L-PHOSPHATIDATE + H2O => 1,2-Diacyl-sn-glycerol + Pi  (compartment p)

507. RXN-1781 (RXN_1781_v)
   Sucrose => FRUCTAN + beta-D-Glucose  (vacuole)

508. RXN-1841:NIL (RXN_1841_v), EC 3.2.1.80
   FRUCTAN + H2O => FRU  (vacuole)

509. RXN-5641:NIL (RXN_5641_c), EC 4.1.1.-
   H+ + L-Serine => CARBON-DIOXIDE + ETHANOL-AMINE  (cytosol)

510. ETHANOLAMINE-KINASE-RXN:Ethanolamine kinase (ETHANOLAMINE_KINASE_RXN_c), EC 2.7.1.82
   ATP + ETHANOL-AMINE => ADP + PHOSPHORYL-ETHANOLAMINE + H+  (cytosol)

511. RXN-6384:NIL (RXN_6384_x), EC 3.1.2.4
   3-HYDROXY-PROPIONYL-COA + H2O => 3-HYDROXY-PROPIONATE + CO-A + 5 H+  (compartment x)

512. RXN-6884:NIL (RXN_6884_m)
   OXYGEN-MOLECULE + 4 H+ + 4 Reduced_Ferroproteins => 4 Oxidized_Ferroproteins + 2 H2O  (mitochondrion)

513. RXN-7703:NIL (RXN_7703_c), EC 3.1.3.-
   NADP + H2O => NAD + Pi  (cytosol)

514. SULFATE-ADENYLYLTRANS-RXN:Sulfate adenylyltransferase (SULFATE_ADENYLYLTRANS_RXN_p), EC 2.7.7.4
   ATP + H+ + Sulfate => APS + PPi  (compartment p)

515. HYPO Syringaldehyde biosynthesis (SYRINGALDEHYDE_BIOSYNTHESIS_c)
   SINAPATE + H2O => Acetate + SYRINGALDEHYDE  (cytosol)

516. HYPO Syringicacid biosynthesis (SYRINGICACID_BIOSYNTHESIS_c)
   NAD + SYRINGALDEHYDE + H2O => NADH + 2 H+ + Syringic acid  (cytosol)

517. THREONINE-ALDOLASE-RXN:Threonine aldolase (THREONINE_ALDOLASE_RXN_c), EC 4.1.2.5
   L-Threonine => Acetaldehyde + Glycine  (cytosol)

518. TIGLYLCOA-HYDROXY-RXN:Enoyl-CoA hydratase (TIGLYLCOA_HYDROXY_RXN_m), EC 4.2.1.17
   (E)-2-methylcrotonoyl-CoA + H2O => 2-METHYL-3-HYDROXY-BUTYRYL-COA  (mitochondrion)

519. UDPKIN-RXN:NIL (UDPKIN_RXN_c), EC 2.7.4.6
   ATP + UDP <=> ADP + UTP  (cytosol)

520. UDPKIN-RXN:NIL (UDPKIN_RXN_p), EC 2.7.4.6
   ATP + UDP <=> ADP + UTP  (compartment p)

521. GLUC1PURIDYLTRANS-RXN:UTP--glucose-1-phosphate uridylyltransferase (GLUC1PURIDYLTRANS_RXN_p), EC 2.7.7.9
   GLC-1-P + H+ + UTP <=> PPi + UDP_GLUCOSE  (compartment p)

522. UREASE-RXN:Urease (UREASE_RXN_c), EC 3.5.1.5
   2 H+ + Urea + H2O => 2 NH3 + CARBON-DIOXIDE  (cytosol)

523. 3.1.4.4-phospholipase D (PHOSPHOLIPASE_D_RXN_m)
   H2O + L-1-PHOSPHATIDYL-ETHANOLAMINE => L-PHOSPHATIDATE + H+ + ETHANOL-AMINE  (mitochondrion)

524. 2.7.1.82-ethanolamine kinase (ETHANOLAMINE_KINASE_RXN_m)
   ATP + ETHANOL-AMINE => ADP + PHOSPHORYL-ETHANOLAMINE + H+  (mitochondrion)

525. 2.7.7.13-RXN:Mannose-1-phosphate guanylyltransferase (2.7.7.13_RXN_c)
   GTP + MANNOSE-1P + H+ => GDP-MANNOSE + PPi  (cytosol)

526. MANNPGUANYLTRANGDP_RXN_c
   GDP-MANNOSE + Pi => GDP + MANNOSE-1P + H+  (cytosol)

527. 6PGLUCONDEHYDROG-RXN:Phosphogluconate dehydrogenase (decarboxylating) (6PGLUCONDEHYDROG_RXN_p), EC 1.1.1.44
   D-gluconate 6-phosphate + NADP => CARBON-DIOXIDE + NADPH + RIBULOSE-5P  (compartment p)

528. 6PGLUCONOLACT-RXN:NIL (6PGLUCONOLACT_RXN_p), EC 3.1.1.31
   D-6-P-GLUCONO-DELTA-LACTONE + H2O => D-gluconate 6-phosphate + H+  (compartment p)

529. ASNSYNA-RXN:Aspartate--ammonia ligase (ASNSYNA_RXN_c), EC 6.3.1.1
   NH3 + ATP + L-ASPARTATE => AMP + L-Asparagine + PPi + H+  (cytosol)

530. ASPARAGHYD-RXN:Asparaginase (ASPARAGHYD_RXN_c), EC 3.5.1.1
   L-Asparagine + H2O => NH3 + L-ASPARTATE  (cytosol)

531. DIHYDROFOLATEREDUCT-RXN:Dihydrofolate reductase (DIHYDROFOLATEREDUCT_RXN_m), EC 1.5.1.3
   Dihydrofolate + NADPH + H+ => NADP + Tetrahydrofolate  (mitochondrion)

532. GCVMULTI-RXN:NIL (GCVMULTI_RXN_m)
   Glycine + NAD + Tetrahydrofolate => NH3 + CARBON-DIOXIDE + METHYLENE-THF + NADH  (mitochondrion)

533. GLYOHMETRANS-RXN:NIL (GLYOHMETRANS_RXN_m), EC 2.1.2.1
   L-Serine + Tetrahydrofolate <=> Glycine + METHYLENE-THF + H2O  (mitochondrion)

534. THYMIDYLATESYN-RXN:Thymidylate synthase (THYMIDYLATESYN_RXN_m), EC 2.1.1.45
   dUMP + METHYLENE-THF => Dihydrofolate + dTMP  (mitochondrion)

535. FERRIC-CHELATE-REDUCTASE-RXN:Ferric-chelate reductase (FERRIC_CHELATE_REDUCTASE_RXN_c), EC 1.16.1.7
   2 FeIII + NADH => 2 FeII + NAD + H+  (cytosol)

536. RXN0-1483:Ferroxidase (RXN0_1483_c), EC 1.16.3.1
   4 FeII + OXYGEN-MOLECULE + 4 H+ => 4 FeIII + 2 H2O  (cytosol)

537. RXN_12541_c
   2 FeII + 2 OXYGEN-MOLECULE => 2 FeIII + 2 SUPER-OXIDE  (cytosol)

538. SUPEROX-DISMUT-RXN:Superoxide dismutase (SUPEROX_DISMUT_RXN_c), EC 1.15.1.1
   2 H+ + 2 SUPER-OXIDE => HYDROGEN-PEROXIDE + OXYGEN-MOLECULE  (cytosol)

539. RXN66-1:NIL (RXN66_1_c), EC 1.11.1.6
   Ethanol + HYDROGEN-PEROXIDE => Acetaldehyde + 2 H2O  (cytosol)

540. NADPHoxc_tx
   NADPH + 0.5 OXYGEN-MOLECULE + H+ => NADP + H2O  (cytosol)

541. GLU6PDEHYDROG-RXN:Glucose-6-phosphate 1-dehydrogenase (GLU6PDEHYDROG_RXN_p), EC 1.1.1.49
   GLC-6-P + NADP => D-6-P-GLUCONO-DELTA-LACTONE + NADPH + H+  (compartment p)

542. GLUC1PADENYLTRANS-RXN:Glucose-1-phosphate adenylyltransferase (GLUC1PADENYLTRANS_RXN_p), EC 2.7.7.27
   ATP + GLC-1-P + H+ => ADP-D-GLUCOSE + PPi  (compartment p)

543. GLYCOGENSYN-RXN:Starch (bacterial glycogen) synthase (GLYCOGENSYN_RXN_p), EC 2.4.1.21
   ADP-D-GLUCOSE => ADP + H+ + STARCH  (compartment p)

544. MALTODEXGLUCOSID-RXN:NIL (MALTODEXGLUCOSID_RXN_p), EC 3.2.1.20
   STARCH + H2O => beta-D-Glucose  (compartment p)

545. GLUCOKIN-RXN:Glucokinase (GLUCOKIN_RXN_p), EC 2.7.1.2
   ATP + beta-D-Glucose => ADP + GLC-6-P + H+  (compartment p)

546. PHOSPHOGLUCMUT-RXN:|Phosphoglucomutase| (PHOSPHOGLUCMUT_RXN_p), EC 5.4.2.2
   GLC-1-P <=> GLC-6-P  (compartment p)

547. RXN-1826:starch phosphorylase (RXN_1826_p), EC 2.4.1.1
   Pi + STARCH => GLC-1-P  (compartment p)

548. RXN-1827:NIL (RXN_1827_p), EC 3.2.1.2
   2 STARCH + H2O => MALTOSE  (compartment p)

549. RXN-2141:NIL (RXN_2141_p), EC 3.2.1.20
   MALTOSE + H2O => 2 beta-D-Glucose  (compartment p)